One subsystem of 2024225.0 (lanl/friendlyNets), a genome-scale metabolic model of Prevotella sp. P5-108: 10 reactions and 9 genes.
The model file names no subsystems; reactions are grouped by the subsystem or pathway that their identifiers have in BiGG, VMH, KEGG or MetaCyc, so a group may be only a fragment of its pathway.

- D-Ribose + ATP → ADP + H+ + ribose-5-phosphate in the cytosol. ATP:D-ribose 5-phosphotransferase (EC 2.7.1.15), encoded by WP_094465941.1 or WP_094387554.1.
- ribose-5-phosphate ⇌ D-Ribulose5-phosphate in the cytosol. D-ribose-5-phosphate aldose-ketose-isomerase (EC 5.3.1.6), encoded by WP_094385399.1.
- D-Ribulose5-phosphate ⇌ D-Xylulose5-phosphate in the cytosol. D-Ribulose-5-phosphate 3-epimerase (EC 5.1.3.1), encoded by WP_094466698.1.
- Sedoheptulose7-phosphate + Glyceraldehyde3-phosphate ⇌ ribose-5-phosphate + D-Xylulose5-phosphate in the cytosol. Sedoheptulose-7-phosphate:D-glyceraldehyde-3-phosphate glycolaldehyde transferase (EC 2.2.1.1), encoded by WP_094466828.1.
- ATP + ribose-5-phosphate ⇌ AMP + H+ + PRPP in the cytosol. ATP:D-ribose-5-phosphate diphosphotransferase (EC 2.7.6.1), encoded by WP_022310162.1.
- 2-keto-3-deoxygluconate + ATP → ADP + H+ + 2-Keto-3-deoxy-6-phosphogluconate in the cytosol. ATP:2-dehydro-3-deoxy-D-gluconate 6-phosphotransferase (EC 2.7.1.178, 2.7.1.45), encoded by WP_094421378.1.
- 2-Keto-3-deoxy-6-phosphogluconate ⇌ Pyruvate + Glyceraldehyde3-phosphate in the cytosol. 2-dehydro-3-deoxy-D-gluconate-6-phosphate D-glyceraldehyde-3-phosphate-lyase (EC 4.1.2.-, 4.1.2.14), encoded by WP_094466872.1.
- deoxyribose-5-phosphate ⇌ Acetaldehyde + Glyceraldehyde3-phosphate in the cytosol. 2-deoxy-D-ribose-5-phosphate acetaldehyde-lyase (D-glyceraldehyde-3-phosphate-forming) (EC 4.1.2.4), encoded by WP_094466232.1.
- Glyceraldehyde3-phosphate + Sedoheptulose7-phosphate → D-Erythrose4-phosphate + 6-O-phosphonato-beta-D-fructofuranose in the cytosol. TRANSALDOL-RXN (EC 2.2.1.2), no gene assigned.
- ADP + H+ + deoxyribose-5-phosphate ⇌ Thyminose + ATP in the cytosol. Deoxyribokinase (EC 2.7.1.15), encoded by WP_094465941.1 or WP_094387554.1.

Subsystem: Pentose phosphate pathway